# Biosynthesis of secondary metabolites - Bartonella grahamii (part 1 of 2)
KEGG pathway bgr01110
Organism: Bartonella grahamii (Prokaryotes > Bacteria > Alphaproteobacteria > Bartonella)
Derived from the reference map by orthology, which does not show that the pathway is active here.
Class: Pathway map

[Shikimate pathway, phosphoenolpyruvate + erythrose-4P => chorismate (module M00022, complete in this genome)]
1. Phosphoenolpyruvate + D-Erythrose 4-phosphate <=> 2-Dehydro-3-deoxy-D-arabino-heptonate 7-phosphate. Phosphoenolpyruvate + D-Erythrose 4-phosphate + H2O <=> 2-Dehydro-3-deoxy-D-arabino-heptonate 7-phosphate + Orthophosphate (R01826, EC 2.5.1.54). Catalysed by 3-deoxy-7-phosphoheptulonate synthase: Bgr_07290.
2. 2-Dehydro-3-deoxy-D-arabino-heptonate 7-phosphate <=> 3-Dehydroquinate. 2-Dehydro-3-deoxy-D-arabino-heptonate 7-phosphate <=> 3-Dehydroquinate + Orthophosphate (R03083, EC 4.2.3.4). Catalysed by 3-dehydroquinate synthase: aroB (Bgr_19980).
3. 3-Dehydroquinate <=> 3-Dehydroshikimate. 3-Dehydroquinate <=> 3-Dehydroshikimate + H2O (R03084, EC 4.2.1.10). Catalysed by 3-dehydroquinate dehydratase II: aroQ (Bgr_01190).
4. 3-Dehydroshikimate <=> Shikimate. Shikimate + NADP+ <=> 3-Dehydroshikimate + NADPH + H+ (R02413, EC 1.1.1.25). Catalysed by shikimate dehydrogenase: aroE (Bgr_00030).
5. Shikimate <=> Shikimate 3-phosphate. ATP + Shikimate <=> ADP + Shikimate 3-phosphate (R02412, EC 2.7.1.71). Catalysed by shikimate kinase: aroK (Bgr_19970).
6. Shikimate 3-phosphate <=> 5-O-(1-Carboxyvinyl)-3-phosphoshikimate. Phosphoenolpyruvate + Shikimate 3-phosphate <=> Orthophosphate + 5-O-(1-Carboxyvinyl)-3-phosphoshikimate (R03460, EC 2.5.1.19). Catalysed by 3-phosphoshikimate 1-carboxyvinyltransferase: aroA (Bgr_00780).
7. 5-O-(1-Carboxyvinyl)-3-phosphoshikimate <=> Chorismate. 5-O-(1-Carboxyvinyl)-3-phosphoshikimate <=> Chorismate + Orthophosphate (R01714, EC 4.2.3.5). Catalysed by chorismate synthase: aroC (Bgr_04640).

[Threonine biosynthesis, aspartate => homoserine => threonine (module M00018, complete in this genome)]
1. L-Aspartate <=> 4-Phospho-L-aspartate. ATP + L-Aspartate <=> ADP + 4-Phospho-L-aspartate (R00480, EC 2.7.2.4). Catalysed by aspartate kinase: lysC (Bgr_04350).
2. 4-Phospho-L-aspartate <=> L-Aspartate 4-semialdehyde. L-Aspartate 4-semialdehyde + Orthophosphate + NADP+ <=> 4-Phospho-L-aspartate + NADPH + H+ (R02291, EC 1.2.1.11). Catalysed by aspartate-semialdehyde dehydrogenase: asd (Bgr_15900).
3. L-Aspartate 4-semialdehyde <=> L-Homoserine. L-Homoserine + NAD+ <=> L-Aspartate 4-semialdehyde + NADH + H+ (R01773, EC 1.1.1.3). Catalysed by homoserine dehydrogenase: hom (Bgr_12260). Alternatively: L-Homoserine + NADP+ <=> L-Aspartate 4-semialdehyde + NADPH + H+ (R01775, EC 1.1.1.3). Catalysed by homoserine dehydrogenase: hom.
4. L-Homoserine <=> O-Phospho-L-homoserine. ATP + L-Homoserine <=> ADP + O-Phospho-L-homoserine (R01771, EC 2.7.1.39). Catalysed by homoserine kinase type II: thrB (Bgr_04740).
5. O-Phospho-L-homoserine <=> L-Threonine. O-Phospho-L-homoserine + H2O <=> L-Threonine + Orthophosphate (R01466, EC 4.2.3.1). Catalysed by threonine synthase: thrC (Bgr_04800).

[Valine/isoleucine biosynthesis, pyruvate => valine / 2-oxobutanoate => isoleucine (module M00019, partly present)]
1. Pyruvate <=> (S)-2-Acetolactate. (S)-2-Acetolactate + CO2 <=> 2 Pyruvate (R00226, EC 2.2.1.6). Catalysed by acetolactate synthase I/II/III large subunit: ilvB (Bgr_13670).
2. (S)-2-Acetolactate <=> 3-Hydroxy-3-methyl-2-oxobutanoic acid (R05071, EC 1.1.1.86). Catalysed by ketol-acid reductoisomerase: ilvC (Bgr_13600).
3. 3-Hydroxy-3-methyl-2-oxobutanoic acid <=> (R)-2,3-Dihydroxy-3-methylbutanoate. (R)-2,3-Dihydroxy-3-methylbutanoate + NADP+ <=> 3-Hydroxy-3-methyl-2-oxobutanoic acid + NADPH + H+ (R04440, EC 1.1.1.86). Catalysed by ketol-acid reductoisomerase: ilvC.
  Alternative to steps 2-3: (S)-2-Acetolactate => (R)-2,3-Dihydroxy-3-methylbutanoate. (R)-2,3-Dihydroxy-3-methylbutanoate + NADP+ <=> (S)-2-Acetolactate + NADPH + H+ (R04439, EC 1.1.1.86). Catalysed by ketol-acid reductoisomerase: ilvC.
4. (R)-2,3-Dihydroxy-3-methylbutanoate <=> 3-Methyl-2-oxobutanoic acid. (R)-2,3-Dihydroxy-3-methylbutanoate <=> 3-Methyl-2-oxobutanoic acid + H2O (R04441, EC 4.2.1.9). Catalysed by dihydroxy-acid dehydratase: ilvD (Bgr_00970).
5. 3-Methyl-2-oxobutanoic acid <=> L-Valine. L-Valine + 2-Oxoglutarate <=> 3-Methyl-2-oxobutanoic acid + L-Glutamate (R01214, EC 2.6.1.42). Catalysed by branched-chain amino acid aminotransferase: ilvE (Bgr_12240).
6. New starting compound: 2-Oxobutanoate <=> (S)-2-Aceto-2-hydroxybutanoate. Pyruvate + 2-Oxobutanoate <=> (S)-2-Aceto-2-hydroxybutanoate + CO2 (R08648, EC 2.2.1.6). Catalysed by acetolactate synthase I/II/III large subunit: ilvB.
7. (S)-2-Aceto-2-hydroxybutanoate <=> (R)-3-Hydroxy-3-methyl-2-oxopentanoate (R05069, EC 1.1.1.86). Catalysed by ketol-acid reductoisomerase: ilvC.
8. (R)-3-Hydroxy-3-methyl-2-oxopentanoate <=> (R)-2,3-Dihydroxy-3-methylpentanoate. (R)-2,3-Dihydroxy-3-methylpentanoate + NADP+ <=> (R)-3-Hydroxy-3-methyl-2-oxopentanoate + NADPH + H+ (R05068, EC 1.1.1.86). Catalysed by ketol-acid reductoisomerase: ilvC.
9. (R)-2,3-Dihydroxy-3-methylpentanoate <=> (S)-3-Methyl-2-oxopentanoic acid. (R)-2,3-Dihydroxy-3-methylpentanoate <=> (S)-3-Methyl-2-oxopentanoic acid + H2O (R05070, EC 4.2.1.9). Catalysed by dihydroxy-acid dehydratase: ilvD.
10. (S)-3-Methyl-2-oxopentanoic acid <=> L-Isoleucine. L-Isoleucine + 2-Oxoglutarate <=> (S)-3-Methyl-2-oxopentanoic acid + L-Glutamate (R02199, EC 2.6.1.42). Catalysed by branched-chain amino acid aminotransferase: ilvE.

[Riboflavin biosynthesis, plants and bacteria, GTP => riboflavin/FMN/FAD (module M00125, partly present)]
1. GTP <=> 2,5-Diamino-6-(5-phospho-D-ribosylamino)pyrimidin-4(3H)-one. GTP + 4 H2O <=> Formate + 2,5-Diamino-6-(5-phospho-D-ribosylamino)pyrimidin-4(3H)-one + 2 Orthophosphate (R00425, EC 3.5.4.25). Catalysed by 3,4-dihydroxy 2-butanone 4-phosphate synthase / GTP cyclohydrolase II: ribA (Bgr_04650).
2. 2,5-Diamino-6-(5-phospho-D-ribosylamino)pyrimidin-4(3H)-one <=> 5-Amino-6-(5'-phosphoribosylamino)uracil. 2,5-Diamino-6-(5-phospho-D-ribosylamino)pyrimidin-4(3H)-one + H2O <=> 5-Amino-6-(5'-phosphoribosylamino)uracil + Ammonia (R03459, EC 3.5.4.26). Catalysed by diaminohydroxyphosphoribosylaminopyrimidine deaminase / 5-amino-6-(5-phosphoribosylamino)uracil reductase: ribD (Bgr_11470).
3. 5-Amino-6-(5'-phosphoribosylamino)uracil <=> 5-Amino-6-(5'-phospho-D-ribitylamino)uracil. 5-Amino-6-(5'-phospho-D-ribitylamino)uracil + NADP+ <=> 5-Amino-6-(5'-phosphoribosylamino)uracil + NADPH + H+ (R03458, EC 1.1.1.193). Catalysed by diaminohydroxyphosphoribosylaminopyrimidine deaminase / 5-amino-6-(5-phosphoribosylamino)uracil reductase: ribD.
4. 5-Amino-6-(5'-phospho-D-ribitylamino)uracil <=> 5-Amino-6-(1-D-ribitylamino)uracil. Reaction R07280. No gene is listed for this step.
5. New starting compound: D-Ribulose 5-phosphate <=> L-3,4-Dihydroxybutan-2-one 4-phosphate. D-Ribulose 5-phosphate <=> L-3,4-Dihydroxybutan-2-one 4-phosphate + Formate (R07281, EC 4.1.99.12). Catalysed by 3,4-dihydroxy 2-butanone 4-phosphate synthase / GTP cyclohydrolase II: ribA.
6. 5-Amino-6-(1-D-ribitylamino)uracil + L-3,4-Dihydroxybutan-2-one 4-phosphate <=> 6,7-Dimethyl-8-(D-ribityl)lumazine. 5-Amino-6-(1-D-ribitylamino)uracil + L-3,4-Dihydroxybutan-2-one 4-phosphate <=> 6,7-Dimethyl-8-(D-ribityl)lumazine + 2 H2O + Orthophosphate (R04457, EC 2.5.1.78). Catalysed by 6,7-dimethyl-8-ribityllumazine synthase: ribH (Bgr_11450).
7. 6,7-Dimethyl-8-(D-ribityl)lumazine <=> Riboflavin. 2 6,7-Dimethyl-8-(D-ribityl)lumazine <=> Riboflavin + 5-Amino-6-(1-D-ribitylamino)uracil (R00066, EC 2.5.1.9). Catalysed by riboflavin synthase: ribE (Bgr_11460).
8. Riboflavin <=> FMN. ATP + Riboflavin <=> ADP + FMN (R00549, EC 2.7.1.26). Catalysed by riboflavin kinase / FMN adenylyltransferase: ribF (Bgr_14760).
9. FMN <=> FAD. ATP + FMN <=> Diphosphate + FAD (R00161, EC 2.7.7.2). Catalysed by riboflavin kinase / FMN adenylyltransferase: ribF.

[Lysine biosynthesis, DAP aminotransferase pathway, aspartate => lysine (module M00527, partly present)]
1. L-Aspartate <=> 4-Phospho-L-aspartate. Reaction R00480 (lysC), as in step 1 of module M00018.
2. 4-Phospho-L-aspartate <=> L-Aspartate 4-semialdehyde. Reaction R02291 (asd), as in step 2 of module M00018.
3. L-Aspartate 4-semialdehyde <=> (2S,4S)-4-Hydroxy-2,3,4,5-tetrahydrodipicolinate. L-Aspartate 4-semialdehyde + Pyruvate <=> (2S,4S)-4-Hydroxy-2,3,4,5-tetrahydrodipicolinate + H2O (R10147, EC 4.3.3.7). Catalysed by 4-hydroxy-tetrahydrodipicolinate synthase: dapA (Bgr_05820).
4. (2S,4S)-4-Hydroxy-2,3,4,5-tetrahydrodipicolinate <=> 2,3,4,5-Tetrahydrodipicolinate. 2,3,4,5-Tetrahydrodipicolinate + NAD+ + H2O <=> (2S,4S)-4-Hydroxy-2,3,4,5-tetrahydrodipicolinate + NADH + H+ (R04198, EC 1.17.1.8). Catalysed by 4-hydroxy-tetrahydrodipicolinate reductase: dapB (Bgr_09340). Alternatively: 2,3,4,5-Tetrahydrodipicolinate + NADP+ + H2O <=> (2S,4S)-4-Hydroxy-2,3,4,5-tetrahydrodipicolinate + NADPH + H+ (R04199, EC 1.17.1.8). Catalysed by 4-hydroxy-tetrahydrodipicolinate reductase: dapB.
5. 2,3,4,5-Tetrahydrodipicolinate <=> LL-2,6-Diaminoheptanedioate. Reaction R07613. No gene is listed for this step.
6. LL-2,6-Diaminoheptanedioate <=> meso-2,6-Diaminoheptanedioate (R02735, EC 5.1.1.7). Catalysed by diaminopimelate epimerase: dapF (Bgr_20180).
7. meso-2,6-Diaminoheptanedioate <=> L-Lysine. meso-2,6-Diaminoheptanedioate <=> L-Lysine + CO2 (R00451, EC 4.1.1.20). Catalysed by diaminopimelate decarboxylase: lysA (Bgr_19760).

[C5 isoprenoid biosynthesis, non-mevalonate pathway (module M00096, partly present)]
1. D-Glyceraldehyde 3-phosphate + Pyruvate <=> 1-Deoxy-D-xylulose 5-phosphate. Pyruvate + D-Glyceraldehyde 3-phosphate <=> 1-Deoxy-D-xylulose 5-phosphate + CO2 (R05636, EC 2.2.1.7). Catalysed by 1-deoxy-D-xylulose-5-phosphate synthase: dxs (Bgr_04670).
2. 1-Deoxy-D-xylulose 5-phosphate <=> 2-C-Methyl-D-erythritol 4-phosphate. Reaction R05688. No gene is listed for this step.
3. 2-C-Methyl-D-erythritol 4-phosphate <=> 4-(Cytidine 5'-diphospho)-2-C-methyl-D-erythritol. 2-C-Methyl-D-erythritol 4-phosphate + CTP <=> 4-(Cytidine 5'-diphospho)-2-C-methyl-D-erythritol + Diphosphate (R05633, EC 2.7.7.60). Catalysed by 2-C-methyl-D-erythritol 4-phosphate cytidylyltransferase / 2-C-methyl-D-erythritol 2,4-cyclodiphosphate synthase: ispDF (Bgr_06650).
4. 4-(Cytidine 5'-diphospho)-2-C-methyl-D-erythritol <=> 2-Phospho-4-(cytidine 5'-diphospho)-2-C-methyl-D-erythritol. 4-(Cytidine 5'-diphospho)-2-C-methyl-D-erythritol + ATP <=> 2-Phospho-4-(cytidine 5'-diphospho)-2-C-methyl-D-erythritol + ADP (R05634, EC 2.7.1.148). Catalysed by 4-diphosphocytidyl-2-C-methyl-D-erythritol kinase: ispE (Bgr_04530).
5. 2-Phospho-4-(cytidine 5'-diphospho)-2-C-methyl-D-erythritol <=> 2-C-Methyl-D-erythritol 2,4-cyclodiphosphate. 2-Phospho-4-(cytidine 5'-diphospho)-2-C-methyl-D-erythritol <=> 2-C-Methyl-D-erythritol 2,4-cyclodiphosphate + CMP (R05637, EC 4.6.1.12). Catalysed by 2-C-methyl-D-erythritol 4-phosphate cytidylyltransferase / 2-C-methyl-D-erythritol 2,4-cyclodiphosphate synthase: ispDF.
6. 2-C-Methyl-D-erythritol 2,4-cyclodiphosphate <=> 1-Hydroxy-2-methyl-2-butenyl 4-diphosphate. 2-C-Methyl-D-erythritol 2,4-cyclodiphosphate + 2 Reduced ferredoxin <=> 1-Hydroxy-2-methyl-2-butenyl 4-diphosphate + H2O + 2 Oxidized ferredoxin (R08689, EC 1.17.7.1). Catalysed by (E)-4-hydroxy-3-methylbut-2-enyl-diphosphate synthase: gcpE (Bgr_18770). Alternatively: 1-Hydroxy-2-methyl-2-butenyl 4-diphosphate + H2O + Oxidized flavodoxin <=> 2-C-Methyl-D-erythritol 2,4-cyclodiphosphate + Reduced flavodoxin (R10859, EC 1.17.7.3). Catalysed by (E)-4-hydroxy-3-methylbut-2-enyl-diphosphate synthase: gcpE.
7. 1-Hydroxy-2-methyl-2-butenyl 4-diphosphate <=> Isopentenyl diphosphate. 1-Hydroxy-2-methyl-2-butenyl 4-diphosphate + 2 Reduced ferredoxin + 2 H+ <=> Isopentenyl diphosphate + 2 Oxidized ferredoxin + H2O (R05884, EC 1.17.7.4). Catalysed by 4-hydroxy-3-methylbut-2-en-1-yl diphosphate reductase: lytB (Bgr_04730).
8. Isopentenyl diphosphate <=> Dimethylallyl diphosphate. Reaction R01123. No gene is listed for this step.

[Ubiquinone biosynthesis, prokaryotes, chorismate (+ polyprenyl-PP) => ubiquinol (module M00117, partly present)]
1. Chorismate <=> 4-Hydroxybenzoate. 4-Hydroxybenzoate + Pyruvate <=> Chorismate (R01302, EC 4.1.3.40). Catalysed by chorismate lyase: ubiC (Bgr_14280).
2. 4-Hydroxybenzoate + all-trans-Polyprenyl diphosphate <=> 4-Hydroxy-3-polyprenylbenzoate. all-trans-Polyprenyl diphosphate + 4-Hydroxybenzoate <=> 4-Hydroxy-3-polyprenylbenzoate + Diphosphate (R05000, EC 2.5.1.39). Catalysed by 4-hydroxybenzoate polyprenyltransferase: ubiA (Bgr_04600).
3. 4-Hydroxy-3-polyprenylbenzoate <=> 2-Polyprenylphenol. Reaction R04985. No gene is listed for this step.
4. 2-Polyprenylphenol <=> 2-Polyprenyl-6-hydroxyphenol. Reaction R08768. No gene is listed for this step.
5. 2-Polyprenyl-6-hydroxyphenol <=> 2-Polyprenyl-6-methoxyphenol. 2-Polyprenyl-6-hydroxyphenol + S-Adenosyl-L-methionine <=> 2-Polyprenyl-6-methoxyphenol + S-Adenosyl-L-homocysteine (R08769, EC 2.1.1.222). Catalysed by 2-polyprenyl-6-hydroxyphenyl methylase / 3-demethylubiquinone-9 3-methyltransferase: ubiG (Bgr_04340).
6. 2-Polyprenyl-6-methoxyphenol <=> 2-Methoxy-6-all-trans-polyprenyl-1,4-benzoquinol. 2-Polyprenyl-6-methoxyphenol + Oxygen <=> 2-Methoxy-6-all-trans-polyprenyl-1,4-benzoquinol + H2O (R12658, EC 1.14.13.-). Catalysed by 2-octaprenyl-6-methoxyphenol hydroxylase: ubiH (Bgr_10740), Bgr_19040.
7. 2-Methoxy-6-all-trans-polyprenyl-1,4-benzoquinol <=> 5-Methoxy-2-methyl-3-(all-trans-polyprenyl)benzene-1,4-diol. S-Adenosyl-L-methionine + 2-Methoxy-6-all-trans-polyprenyl-1,4-benzoquinol <=> S-Adenosyl-L-homocysteine + 5-Methoxy-2-methyl-3-(all-trans-polyprenyl)benzene-1,4-diol (R09737, EC 2.1.1.201). Catalysed by demethylmenaquinone methyltransferase / 2-methoxy-6-polyprenyl-1,4-benzoquinol methylase: ubiE (Bgr_00370).
8. 5-Methoxy-2-methyl-3-(all-trans-polyprenyl)benzene-1,4-diol <=> 3-Demethylubiquinol. Reaction R12067. No gene is listed for this step.
9. 3-Demethylubiquinol <=> Ubiquinol. S-Adenosyl-L-methionine + 3-Demethylubiquinol <=> S-Adenosyl-L-homocysteine + Ubiquinol (R12657, EC 2.1.1.64). Catalysed by 2-polyprenyl-6-hydroxyphenyl methylase / 3-demethylubiquinone-9 3-methyltransferase: ubiG.

[Ornithine-ammonia cycle (module M00978, partly present)]
1. Ammonia <=> L-Glutamine. ATP + L-Glutamate + Ammonia <=> ADP + Orthophosphate + L-Glutamine (R00253, EC 6.3.1.2). Catalysed by glutamine synthetase: glnA1 (Bgr_04190), glnA2 (Bgr_12420).
2. L-Glutamine <=> Carbamoyl phosphate. 2 ATP + L-Glutamine + HCO3- + H2O <=> 2 ADP + Orthophosphate + L-Glutamate + Carbamoyl phosphate (R00575, EC 6.3.5.5). Catalysed by carbamoyl-phosphate synthase large subunit: carB (Bgr_05610); carbamoyl-phosphate synthase small subunit: carA (Bgr_14300).
3. Carbamoyl phosphate <=> L-Citrulline. Carbamoyl phosphate + L-Ornithine <=> Orthophosphate + L-Citrulline (R01398, EC 2.1.3.3). Catalysed by ornithine carbamoyltransferase: argF (Bgr_01070).
4. L-Citrulline <=> N-(L-Arginino)succinate. ATP + L-Citrulline + L-Aspartate <=> AMP + Diphosphate + N-(L-Arginino)succinate (R01954, EC 6.3.4.5). Catalysed by argininosuccinate synthase: argG (Bgr_00220).
5. N-(L-Arginino)succinate <=> L-Arginine. N-(L-Arginino)succinate <=> Fumarate + L-Arginine (R01086, EC 4.3.2.1). Catalysed by argininosuccinate lyase: argH (Bgr_19780).
6. L-Arginine <=> CO2 + Ammonia. Reaction R13308. No gene is listed for this step.

[Glyoxylate cycle (module M00012, partly present)]
1. Acetyl-CoA + Oxaloacetate <=> Citrate. Citrate + CoA <=> Acetyl-CoA + H2O + Oxaloacetate (R00351, EC 2.3.3.1). Catalysed by citrate synthase: gltA (Bgr_07230).
2. Citrate <=> cis-Aconitate. Citrate <=> cis-Aconitate + H2O (R01325, EC 4.2.1.3). Catalysed by aconitate hydratase A / 2-methylisocitrate dehydratase: acnA (Bgr_01140).
3. cis-Aconitate <=> Isocitrate. Isocitrate <=> cis-Aconitate + H2O (R01900, EC 4.2.1.3). Catalysed by aconitate hydratase A / 2-methylisocitrate dehydratase: acnA.
4. Isocitrate <=> Glyoxylate. Reaction R00479. No gene is listed for this step.
5. Acetyl-CoA + Glyoxylate => (S)-Malate. Reaction R00472 or R00473 then R10612. No gene is listed for this step.
6. (S)-Malate <=> Oxaloacetate. (S)-Malate + NAD+ <=> Oxaloacetate + NADH + H+ (R00342, EC 1.1.1.37). Catalysed by malate dehydrogenase: mdh (Bgr_20150).

[Phenylalanine biosynthesis, chorismate => phenylpyruvate => phenylalanine (module M00024, partly present)]
1. Chorismate <=> Prephenate (R01715, EC 5.4.99.5). Catalysed by chorismate mutase: tyrA (Bgr_19630).
2. Prephenate <=> Phenylpyruvate. Prephenate <=> Phenylpyruvate + H2O + CO2 (R01373, EC 4.2.1.51). Catalysed by prephenate dehydratase: pheA (Bgr_02440).
3. Phenylpyruvate <=> L-Phenylalanine. L-Phenylalanine + 2-Oxoglutarate <=> Phenylpyruvate + L-Glutamate (R00694, EC 2.6.1.1). Catalysed by aspartate aminotransferase: aatA (Bgr_05590).

[Pantothenate biosynthesis, valine/L-aspartate => pantothenate (module M00119, partly present)]
1. L-Valine <=> 3-Methyl-2-oxobutanoic acid. Reaction R01214 (ilvE), as in step 5 of module M00019.
2. 3-Methyl-2-oxobutanoic acid <=> 2-Dehydropantoate. 5,10-Methylenetetrahydrofolate + 3-Methyl-2-oxobutanoic acid + H2O <=> Tetrahydrofolate + 2-Dehydropantoate (R01226, EC 2.1.2.11). Catalysed by 3-methyl-2-oxobutanoate hydroxymethyltransferase: panB (Bgr_05960).
3. 2-Dehydropantoate <=> (R)-Pantoate. Reaction R02472. No gene is listed for this step.
4. New starting compound: L-Aspartate <=> beta-Alanine. Reaction R00489. No gene is listed for this step.
5. (R)-Pantoate + beta-Alanine <=> Pantothenate. ATP + (R)-Pantoate + beta-Alanine <=> AMP + Diphosphate + Pantothenate (R02473, EC 6.3.2.1). Catalysed by pantoate--beta-alanine ligase: panC (Bgr_05950).

[C10-C20 isoprenoid biosynthesis, bacteria (module M00364, partly present)]
1. Dimethylallyl diphosphate + Isopentenyl diphosphate <=> Geranyl diphosphate. Dimethylallyl diphosphate + Isopentenyl diphosphate <=> Diphosphate + Geranyl diphosphate (R01658, EC 2.5.1.1). Catalysed by farnesyl diphosphate synthase: ispA (Bgr_18730).
2. Geranyl diphosphate + Isopentenyl diphosphate <=> trans,trans-Farnesyl diphosphate. Geranyl diphosphate + Isopentenyl diphosphate <=> Diphosphate + trans,trans-Farnesyl diphosphate (R02003, EC 2.5.1.10). Catalysed by farnesyl diphosphate synthase: ispA.
3. trans,trans-Farnesyl diphosphate + Isopentenyl diphosphate <=> Geranylgeranyl diphosphate. Reaction R02061. No gene is listed for this step.

[Further reactions]
  Geranylgeranyl diphosphate <=> Prephytoene diphosphate. 2 Geranylgeranyl diphosphate <=> Diphosphate + Prephytoene diphosphate (R02065, EC 2.5.1.32). Catalysed by 15-cis-phytoene synthase: Bgr_06480.
  Prephytoene diphosphate <=> 15-cis-Phytoene. Prephytoene diphosphate <=> Diphosphate + 15-cis-Phytoene (R04218, EC 2.5.1.32). Catalysed by 15-cis-phytoene synthase: Bgr_06480.
  L-Glutamate <=> L-Glutamyl-tRNA(Glu). tRNA(Glu) + L-Glutamate + ATP <=> L-Glutamyl-tRNA(Glu) + Diphosphate + AMP (R05578, EC 6.1.1.17). Catalysed by glutamyl-tRNA synthetase: gltX1 (Bgr_07240), gltX2 (Bgr_07310).
  Glycine <=> L-Serine. 5,10-Methylenetetrahydrofolate + Glycine + H2O <=> Tetrahydrofolate + L-Serine (R00945, EC 2.1.2.1). Catalysed by glycine hydroxymethyltransferase: glyA (Bgr_11490).
  Glycine <=> Ammonia. Glycine + Tetrahydrofolate + NAD+ <=> 5,10-Methylenetetrahydrofolate + Ammonia + CO2 + NADH + H+ (R01221, EC 1.4.1.27). Catalysed by glycine cleavage system P protein (glycine dehydrogenase): gcvP (Bgr_15640); dihydrolipoyl dehydrogenase: pdhD1 (Bgr_06610), pdhD2 (Bgr_20100); glycine cleavage system T protein (aminomethyltransferase): gcvT (Bgr_15660); glycine cleavage system H protein: gcvH (Bgr_15650).
  Demethylmenaquinol <=> Menaquinol. Demethylmenaquinol + S-Adenosyl-L-methionine <=> Menaquinol + S-Adenosyl-L-homocysteine (R09736, EC 2.1.1.163). Catalysed by demethylmenaquinone methyltransferase / 2-methoxy-6-polyprenyl-1,4-benzoquinol methylase: ubiE.
  Anthraniloyl-CoA <=> 2-Methylquinolin-4-ol. Anthraniloyl-CoA + 2 Malonyl-CoA <=> 2-Methylquinolin-4-ol + 3 CO2 + 3 CoA (R12049, EC 2.3.1.-). Catalysed by acyl carrier protein: acpP1 (Bgr_06190).
  L-Methionine <=> S-Adenosyl-L-methionine. Orthophosphate + Diphosphate + S-Adenosyl-L-methionine <=> ATP + L-Methionine + H2O (R00177, EC 2.5.1.6). Catalysed by S-adenosylmethionine synthetase: metK (Bgr_02300).
  L-Arogenate <=> L-Tyrosine. L-Arogenate + NAD+ <=> L-Tyrosine + CO2 + NADH + H+ (R00732, EC 1.3.1.43). Catalysed by cyclohexadieny/prephenate dehydrogenase: tyrC (Bgr_19820).
  L-Arogenate <=> L-Phenylalanine. L-Arogenate <=> L-Phenylalanine + H2O + CO2 (R00691, EC 4.2.1.51). Catalysed by prephenate dehydratase: pheA.
  L-Glutamate + L-Cysteine => gamma-L-Glutamyl-L-cysteine. ATP + L-Glutamate + L-Cysteine <=> ADP + Orthophosphate + gamma-L-Glutamyl-L-cysteine (R00894, EC 6.3.2.2). Catalysed by glutamate---cysteine ligase: gshA (Bgr_04280).
  trans,trans-Farnesyl diphosphate <=> all-trans-Octaprenyl diphosphate. trans,trans-Farnesyl diphosphate + 5 Isopentenyl diphosphate <=> all-trans-Octaprenyl diphosphate + 5 Diphosphate (R09248, EC 2.5.1.90). Catalysed by octaprenyl-diphosphate synthase: ispB (Bgr_04500).
  Acyl-carrier protein + Malonyl-CoA <=> Malonyl-[acyl-carrier protein]. Malonyl-CoA + Acyl-carrier protein <=> CoA + Malonyl-[acyl-carrier protein] (R01626, EC 2.3.1.39). Catalysed by [acyl-carrier-protein] S-malonyltransferase: fabD (Bgr_06170).
  Acetyl-CoA <=> Malonyl-CoA. ATP + Acetyl-CoA + HCO3- <=> ADP + Orthophosphate + Malonyl-CoA (R00742, EC 6.4.1.2). Catalysed by acetyl-CoA carboxylase, biotin carboxylase subunit: accC (Bgr_11270); acetyl-CoA carboxylase carboxyl transferase subunit alpha: accA (Bgr_19950); acetyl-CoA carboxylase carboxyl transferase subunit beta: accD (Bgr_00330); acetyl-CoA carboxylase biotin carboxyl carrier protein: accB (Bgr_11260).
  Acetaldehyde <=> Acetate. Acetaldehyde + NAD+ + H2O <=> Acetate + NADH + H+ (R00710, EC 1.2.1.3). Catalysed by aldehyde dehydrogenase (NAD+): aldA (Bgr_03900).
  Acetate <=> Acetyl-CoA. ATP + Acetate + CoA <=> AMP + Diphosphate + Acetyl-CoA (R00235, EC 6.2.1.1). Catalysed by acetyl-CoA synthetase: acs (Bgr_18920).
